A KEGG organism pathway
Organism: Saccharolobus islandicus Y.N.15.51 (Prokaryotes > Archaea > Thermoproteota > Saccharolobus) (part 1 of 2)
Derived from the reference map by orthology, which does not show that the pathway is active here.

Reaction sequence 1
Step 1: Phosphoenolpyruvate + D-Erythrose 4-phosphate <=> 2-Dehydro-3-deoxy-D-arabino-heptonate 7-phosphate. Phosphoenolpyruvate + D-Erythrose 4-phosphate + H2O <=> 2-Dehydro-3-deoxy-D-arabino-heptonate 7-phosphate + Orthophosphate (R01826, EC 2.5.1.54). Catalysed by 3-deoxy-7-phosphoheptulonate synthase: YN1551_1010.
Step 2: 2-Dehydro-3-deoxy-D-arabino-heptonate 7-phosphate <=> 3-Dehydroquinate. 2-Dehydro-3-deoxy-D-arabino-heptonate 7-phosphate <=> 3-Dehydroquinate + Orthophosphate (R03083, EC 4.2.3.4). Catalysed by 3-dehydroquinate synthase: YN1551_1011.
Step 3: 3-Dehydroquinate <=> 3-Dehydroshikimate. 3-Dehydroquinate <=> 3-Dehydroshikimate + H2O (R03084, EC 4.2.1.10). Catalysed by 3-dehydroquinate dehydratase I: YN1551_1016.
Step 4: 3-Dehydroshikimate <=> Shikimate. Shikimate + NADP+ <=> 3-Dehydroshikimate + NADPH + H+ (R02413, EC 1.1.1.25). Catalysed by shikimate dehydrogenase: YN1551_1012.
Step 5: Shikimate <=> Shikimate 3-phosphate. ATP + Shikimate <=> ADP + Shikimate 3-phosphate (R02412, EC 2.7.1.71). Catalysed by shikimate kinase: YN1551_1014.
Step 6: Shikimate 3-phosphate <=> 5-O-(1-Carboxyvinyl)-3-phosphoshikimate. Phosphoenolpyruvate + Shikimate 3-phosphate <=> Orthophosphate + 5-O-(1-Carboxyvinyl)-3-phosphoshikimate (R03460, EC 2.5.1.19). Catalysed by 3-phosphoshikimate 1-carboxyvinyltransferase: YN1551_1015.
Step 7: 5-O-(1-Carboxyvinyl)-3-phosphoshikimate <=> Chorismate. 5-O-(1-Carboxyvinyl)-3-phosphoshikimate <=> Chorismate + Orthophosphate (R01714, EC 4.2.3.5). Catalysed by chorismate synthase: YN1551_1013.

Reaction sequence 2
Step 1: Acetyl-CoA <=> Acetoacetyl-CoA. 2 Acetyl-CoA <=> CoA + Acetoacetyl-CoA (R00238, EC 2.3.1.16, 2.3.1.9). Catalysed by acetyl-CoA C-acetyltransferase: YN1551_0321, YN1551_1246, YN1551_1856, YN1551_1857, YN1551_2034, YN1551_2779, YN1551_2980, YN1551_3050; acetyl-CoA acyltransferase: YN1551_2896.
Step 2: Acetoacetyl-CoA + Acetyl-CoA <=> (S)-3-Hydroxy-3-methylglutaryl-CoA. (S)-3-Hydroxy-3-methylglutaryl-CoA + CoA <=> Acetyl-CoA + H2O + Acetoacetyl-CoA (R01978, EC 2.3.3.10). Catalysed by hydroxymethylglutaryl-CoA synthase: YN1551_1245.
Step 3: (S)-3-Hydroxy-3-methylglutaryl-CoA <=> (R)-Mevalonate. (R)-Mevalonate + CoA + 2 NADP+ <=> (S)-3-Hydroxy-3-methylglutaryl-CoA + 2 NADPH + 2 H+ (R02082, EC 1.1.1.34). Catalysed by hydroxymethylglutaryl-CoA reductase (NADPH): YN1551_1248.
Step 4: (R)-Mevalonate <=> (R)-5-Phosphomevalonate. ATP + (R)-Mevalonate <=> ADP + (R)-5-Phosphomevalonate (R02245, EC 2.7.1.36). Catalysed by mevalonate kinase: YN1551_1087.
Step 5: (R)-5-Phosphomevalonate <=> (R)-5-Diphosphomevalonate. ATP + (R)-5-Phosphomevalonate <=> ADP + (R)-5-Diphosphomevalonate (R03245, EC 2.7.4.2). Catalysed by phosphomevalonate kinase: YN1551_0396.
Step 6: (R)-5-Diphosphomevalonate <=> Isopentenyl diphosphate. ATP + (R)-5-Diphosphomevalonate <=> ADP + Orthophosphate + Isopentenyl diphosphate + CO2 (R01121, EC 4.1.1.33). Catalysed by diphosphomevalonate decarboxylase: YN1551_0397.
Step 7: Isopentenyl diphosphate <=> Dimethylallyl diphosphate (R01123, EC 5.3.3.2). Catalysed by isopentenyl-diphosphate Delta-isomerase: YN1551_0736.

Reaction sequence 3
Step 1: Chorismate <=> Anthranilate. Chorismate + Ammonia <=> Anthranilate + Pyruvate + H2O (R00985, EC 4.1.3.27). Catalysed by anthranilate synthase component I: YN1551_1535; anthranilate synthase component II: YN1551_1536. Alternatively: Chorismate + L-Glutamine <=> Anthranilate + Pyruvate + L-Glutamate (R00986, EC 4.1.3.27). Catalysed by anthranilate synthase component I: YN1551_1535; anthranilate synthase component II: YN1551_1536.
Step 2: Anthranilate <=> N-(5-Phospho-D-ribosyl)anthranilate. N-(5-Phospho-D-ribosyl)anthranilate + Diphosphate <=> Anthranilate + 5-Phospho-alpha-D-ribose 1-diphosphate (R01073, EC 2.4.2.18). Catalysed by anthranilate phosphoribosyltransferase: YN1551_1533.
Step 3: N-(5-Phospho-D-ribosyl)anthranilate <=> 1-(2-Carboxyphenylamino)-1-deoxy-D-ribulose 5-phosphate (R03509, EC 5.3.1.24). Catalysed by phosphoribosylanthranilate isomerase: YN1551_1534.
Step 4: 1-(2-Carboxyphenylamino)-1-deoxy-D-ribulose 5-phosphate <=> Indoleglycerol phosphate. 1-(2-Carboxyphenylamino)-1-deoxy-D-ribulose 5-phosphate <=> Indoleglycerol phosphate + CO2 + H2O (R03508, EC 4.1.1.48). Catalysed by indole-3-glycerol phosphate synthase: YN1551_1537.
Step 5: Indoleglycerol phosphate <=> L-Tryptophan. L-Serine + Indoleglycerol phosphate <=> L-Tryptophan + D-Glyceraldehyde 3-phosphate + H2O (R02722, EC 4.2.1.20). Catalysed by tryptophan synthase alpha chain: YN1551_1532; tryptophan synthase beta chain: YN1551_1531, YN1551_1779.

Reaction sequence 4
Step 1: Acetyl-CoA + Oxaloacetate <=> Citrate. Citrate + CoA <=> Acetyl-CoA + H2O + Oxaloacetate (R00351, EC 2.3.3.1). Catalysed by citrate synthase: YN1551_3088.
Step 2: Citrate <=> cis-Aconitate. Citrate <=> cis-Aconitate + H2O (R01325, EC 4.2.1.3). Catalysed by aconitate hydratase: YN1551_1731, YN1551_2083.
Step 3: cis-Aconitate <=> Isocitrate. Isocitrate <=> cis-Aconitate + H2O (R01900, EC 4.2.1.3). Catalysed by aconitate hydratase: YN1551_1731, YN1551_2083.
Step 4: Isocitrate <=> Glyoxylate. Isocitrate <=> Succinate + Glyoxylate (R00479, EC 4.1.3.1). Catalysed by isocitrate/methylisocitrate lyase: YN1551_2349.
Step 5: Acetyl-CoA + Glyoxylate <=> (S)-Malate. (S)-Malate + CoA <=> Acetyl-CoA + H2O + Glyoxylate (R00472, EC 2.3.3.9). Catalysed by malate synthase: YN1551_2350.
Step 6: (S)-Malate <=> Oxaloacetate. (S)-Malate + NAD+ <=> Oxaloacetate + NADH + H+ (R00342, EC 1.1.1.37). Catalysed by malate dehydrogenase: YN1551_3092.

Reaction sequence 5
Step 1: L-Aspartate <=> 4-Phospho-L-aspartate. ATP + L-Aspartate <=> ADP + 4-Phospho-L-aspartate (R00480, EC 2.7.2.4). Catalysed by aspartate kinase: YN1551_1522.
Step 2: 4-Phospho-L-aspartate <=> L-Aspartate 4-semialdehyde. L-Aspartate 4-semialdehyde + Orthophosphate + NADP+ <=> 4-Phospho-L-aspartate + NADPH + H+ (R02291, EC 1.2.1.11). Catalysed by aspartate-semialdehyde dehydrogenase: YN1551_1521.
Step 3: L-Aspartate 4-semialdehyde <=> L-Homoserine. L-Homoserine + NAD+ <=> L-Aspartate 4-semialdehyde + NADH + H+ (R01773, EC 1.1.1.3). Catalysed by homoserine dehydrogenase: YN1551_1353. Alternatively: L-Homoserine + NADP+ <=> L-Aspartate 4-semialdehyde + NADPH + H+ (R01775, EC 1.1.1.3). Catalysed by homoserine dehydrogenase: YN1551_1353.
Step 4: L-Homoserine <=> O-Phospho-L-homoserine. ATP + L-Homoserine <=> ADP + O-Phospho-L-homoserine (R01771, EC 2.7.1.39). Catalysed by homoserine kinase: YN1551_2770.
Step 5: O-Phospho-L-homoserine <=> L-Threonine. O-Phospho-L-homoserine + H2O <=> L-Threonine + Orthophosphate (R01466, EC 4.2.3.1). Catalysed by threonine synthase: YN1551_1198, YN1551_1523.

Reaction sequence 6 (genes listed for only part of it)
Step 1: Geranylgeranyl diphosphate <=> Prephytoene diphosphate. 2 Geranylgeranyl diphosphate <=> Diphosphate + Prephytoene diphosphate (R02065, EC 2.5.1.32). Catalysed by 15-cis-phytoene synthase: YN1551_0908.
Step 2: Prephytoene diphosphate <=> 15-cis-Phytoene. Prephytoene diphosphate <=> Diphosphate + 15-cis-Phytoene (R04218, EC 2.5.1.32). Catalysed by 15-cis-phytoene synthase: YN1551_0908.
Step 3: 15-cis-Phytoene <=> 15,9'-dicis-Phytofluene. Reaction R09653. No gene is listed for this step.
Step 4: 15,9'-dicis-Phytofluene <=> 9,15,9'-tricis-zeta-Carotene. Reaction R09654. No gene is listed for this step.
Step 5: 9,15,9'-tricis-zeta-Carotene <=> 9,9'-dicis-zeta-Carotene. Reaction R09655. No gene is listed for this step.
Step 6: 9,9'-dicis-zeta-Carotene <=> 7,9,9'-tricis-Neurosporene. Reaction R09656. No gene is listed for this step.
Step 7: 7,9,9'-tricis-Neurosporene <=> 7,9,7',9'-tetracis-Lycopene. Reaction R09658. No gene is listed for this step.
Step 8: 7,9,7',9'-tetracis-Lycopene <=> Lycopene. Reaction R07512. No gene is listed for this step.
Step 9: From the product of step 2: 15-cis-Phytoene <=> all-trans-Phytofluene. 15-cis-Phytoene + Acceptor <=> all-trans-Phytofluene + Reduced acceptor (R09692, EC 1.3.99.28, 1.3.99.29, 1.3.99.31). Catalysed by phytoene desaturase: YN1551_0910.
Step 10: all-trans-Phytofluene <=> all-trans-zeta-Carotene. all-trans-Phytofluene + Acceptor <=> all-trans-zeta-Carotene + Reduced acceptor (R04787, EC 1.3.99.28, 1.3.99.29, 1.3.99.31). Catalysed by phytoene desaturase: YN1551_0910.
Step 11: all-trans-zeta-Carotene <=> all-trans-Neurosporene. all-trans-zeta-Carotene + Reduced acceptor + Oxygen <=> all-trans-Neurosporene + 2 H2O + Acceptor (R04798, EC 1.3.99.26, 1.3.99.28, 1.3.99.31). Catalysed by phytoene desaturase: YN1551_0910.
Step 12: all-trans-Neurosporene <=> Lycopene. all-trans-Neurosporene + Reduced acceptor + Oxygen <=> Lycopene + Acceptor + 2 H2O (R04800, EC 1.3.99.26, 1.3.99.31). Catalysed by phytoene desaturase: YN1551_0910.

Reaction sequence 7
Step 1: 3-Methyl-2-oxobutanoic acid + Acetyl-CoA <=> alpha-Isopropylmalate. alpha-Isopropylmalate + CoA <=> Acetyl-CoA + 3-Methyl-2-oxobutanoic acid + H2O (R01213, EC 2.3.3.13). Catalysed by 2-isopropylmalate synthase: YN1551_0795, YN1551_1618, YN1551_2807.
Step 2: alpha-Isopropylmalate <=> (2R,3S)-3-Isopropylmalate. alpha-Isopropylmalate <=> 2-Isopropylmaleate + H2O (R03968, EC 4.2.1.33). Catalysed by 3-isopropylmalate/(R)-2-methylmalate dehydratase large subunit: YN1551_2867; 3-isopropylmalate/(R)-2-methylmalate dehydratase small subunit: YN1551_2866. Then: (2R,3S)-3-Isopropylmalate <=> 2-Isopropylmaleate + H2O (R04001, EC 4.2.1.33). Catalysed by 3-isopropylmalate/(R)-2-methylmalate dehydratase large subunit: YN1551_2867; 3-isopropylmalate/(R)-2-methylmalate dehydratase small subunit: YN1551_2866.
Step 3: (2R,3S)-3-Isopropylmalate => 4-Methyl-2-oxopentanoate. (2R,3S)-3-Isopropylmalate + NAD+ <=> (2S)-2-Isopropyl-3-oxosuccinate + NADH + H+ (R04426, EC 1.1.1.85). Catalysed by 3-isopropylmalate dehydrogenase: YN1551_1431. Then: 4-Methyl-2-oxopentanoate + CO2 <=> (2S)-2-Isopropyl-3-oxosuccinate (R01652). Non-enzymatic.

Reaction sequence 8
Step 1: D-Glucose 1-phosphate <=> dTDP-glucose. dTTP + D-Glucose 1-phosphate <=> Diphosphate + dTDP-glucose (R02328, EC 2.7.7.24). Catalysed by glucose-1-phosphate thymidylyltransferase: YN1551_1085, YN1551_2294, YN1551_2445; UDP-N-acetylglucosamine diphosphorylase / glucose-1-phosphate thymidylyltransferase / UDP-N-acetylgalactosamine diphosphorylase / glucosamine-1-phosphate N-acetyltransferase / galactosamine-1-phosphate N-acetyltransferase: YN1551_1451.
Step 2: dTDP-glucose <=> dTDP-4-oxo-6-deoxy-D-glucose. dTDP-glucose <=> dTDP-4-oxo-6-deoxy-D-glucose + H2O (R06513, EC 4.2.1.46). Catalysed by dTDP-glucose 4,6-dehydratase: YN1551_2293, YN1551_2446.
Step 3: dTDP-4-oxo-6-deoxy-D-glucose <=> dTDP-4-dehydro-beta-L-rhamnose (R06514, EC 5.1.3.13). Catalysed by dTDP-4-dehydrorhamnose 3,5-epimerase: YN1551_2443.
Step 4: dTDP-4-dehydro-beta-L-rhamnose <=> dTDP-L-rhamnose. dTDP-L-rhamnose + NADP+ <=> dTDP-4-dehydro-beta-L-rhamnose + NADPH + H+ (R02777, EC 1.1.1.133). Catalysed by dTDP-4-dehydrorhamnose reductase: YN1551_2295, YN1551_3147.

Reaction sequence 9
Step 1: Dimethylallyl diphosphate + Isopentenyl diphosphate <=> Geranyl diphosphate. Dimethylallyl diphosphate + Isopentenyl diphosphate <=> Diphosphate + Geranyl diphosphate (R01658, EC 2.5.1.1). Catalysed by geranylgeranyl diphosphate synthase, type I: YN1551_0735.
Step 2: Geranyl diphosphate + Isopentenyl diphosphate <=> trans,trans-Farnesyl diphosphate. Geranyl diphosphate + Isopentenyl diphosphate <=> Diphosphate + trans,trans-Farnesyl diphosphate (R02003, EC 2.5.1.10). Catalysed by geranylgeranyl diphosphate synthase, type I: YN1551_0735.
Step 3: trans,trans-Farnesyl diphosphate + Isopentenyl diphosphate <=> Geranylgeranyl diphosphate. trans,trans-Farnesyl diphosphate + Isopentenyl diphosphate <=> Diphosphate + Geranylgeranyl diphosphate (R02061, EC 2.5.1.29). Catalysed by geranylgeranyl diphosphate synthase, type I: YN1551_0735.

Reaction sequence 10 (genes listed for only part of it)
Step 1: 5-Phospho-alpha-D-ribose 1-diphosphate <=> 1-(5-Phospho-D-ribosyl)-ATP. 1-(5-Phospho-D-ribosyl)-ATP + Diphosphate <=> ATP + 5-Phospho-alpha-D-ribose 1-diphosphate (R01071, EC 2.4.2.17). Catalysed by ATP phosphoribosyltransferase: YN1551_1293.
Step 2: 1-(5-Phospho-D-ribosyl)-ATP <=> Phosphoribosyl-AMP. 1-(5-Phospho-D-ribosyl)-ATP + H2O <=> Phosphoribosyl-AMP + Diphosphate (R04035, EC 3.6.1.31). Catalysed by phosphoribosyl-ATP pyrophosphohydrolase: YN1551_1298.
Step 3: Phosphoribosyl-AMP <=> 5-(5-Phospho-D-ribosylaminoformimino)-1-(5-phosphoribosyl)-imidazole-4-carboxamide. Phosphoribosyl-AMP + H2O <=> 5-(5-Phospho-D-ribosylaminoformimino)-1-(5-phosphoribosyl)-imidazole-4-carboxamide (R04037, EC 3.5.4.19). Catalysed by phosphoribosyl-AMP cyclohydrolase: YN1551_1300.
Step 4: 5-(5-Phospho-D-ribosylaminoformimino)-1-(5-phosphoribosyl)-imidazole-4-carboxamide <=> N-(5'-Phospho-D-1'-ribulosylformimino)-5-amino-1-(5''-phospho-D-ribosyl)-4-imidazolecarboxamide (R04640, EC 5.3.1.16). Catalysed by phosphoribosylformimino-5-aminoimidazole carboxamide ribotide isomerase: YN1551_1294.
Step 5: N-(5'-Phospho-D-1'-ribulosylformimino)-5-amino-1-(5''-phospho-D-ribosyl)-4-imidazolecarboxamide <=> D-erythro-1-(Imidazol-4-yl)glycerol 3-phosphate. N-(5'-Phospho-D-1'-ribulosylformimino)-5-amino-1-(5''-phospho-D-ribosyl)-4-imidazolecarboxamide + L-Glutamine <=> D-erythro-1-(Imidazol-4-yl)glycerol 3-phosphate + 1-(5'-Phosphoribosyl)-5-amino-4-imidazolecarboxamide + L-Glutamate (R04558, EC 4.3.2.10). Catalysed by imidazole glycerol-phosphate synthase subunit HisF: YN1551_1296; imidazole glycerol-phosphate synthase subunit HisH: YN1551_1299.
Step 6: D-erythro-1-(Imidazol-4-yl)glycerol 3-phosphate <=> 3-(Imidazol-4-yl)-2-oxopropyl phosphate. D-erythro-1-(Imidazol-4-yl)glycerol 3-phosphate <=> 3-(Imidazol-4-yl)-2-oxopropyl phosphate + H2O (R03457, EC 4.2.1.19). Catalysed by imidazoleglycerol-phosphate dehydratase: YN1551_1295.
Step 7: 3-(Imidazol-4-yl)-2-oxopropyl phosphate <=> L-Histidinol phosphate. L-Histidinol phosphate + 2-Oxoglutarate <=> 3-(Imidazol-4-yl)-2-oxopropyl phosphate + L-Glutamate (R03243, EC 2.6.1.9). Catalysed by histidinol-phosphate aminotransferase: YN1551_1154, YN1551_1292.
Step 8: L-Histidinol phosphate <=> L-Histidinol. Reaction R03013. No gene is listed for this step.
Step 9: L-Histidinol <=> L-Histidinal. L-Histidinol + NAD+ <=> L-Histidinal + NADH + H+ (R03012, EC 1.1.1.23). Catalysed by histidinol dehydrogenase: YN1551_1297.
Step 10: L-Histidinal <=> L-Histidine. L-Histidinal + H2O + NAD+ <=> L-Histidine + NADH + H+ (R01163, EC 1.1.1.23). Catalysed by histidinol dehydrogenase: YN1551_1297.

Reaction sequence 11 (genes listed for only part of it)
Step 1: Pyruvate <=> (S)-2-Acetolactate. (S)-2-Acetolactate + CO2 <=> 2 Pyruvate (R00226, EC 2.2.1.6). Catalysed by acetolactate synthase I/II/III large subunit: YN1551_0639, YN1551_1279, YN1551_2648.
Step 2: (S)-2-Acetolactate <=> 3-Hydroxy-3-methyl-2-oxobutanoic acid (R05071, EC 1.1.1.86). Catalysed by ketol-acid reductoisomerase: YN1551_1277, YN1551_2489.
Step 3: 3-Hydroxy-3-methyl-2-oxobutanoic acid <=> (R)-2,3-Dihydroxy-3-methylbutanoate. (R)-2,3-Dihydroxy-3-methylbutanoate + NADP+ <=> 3-Hydroxy-3-methyl-2-oxobutanoic acid + NADPH + H+ (R04440, EC 1.1.1.86). Catalysed by ketol-acid reductoisomerase: YN1551_1277, YN1551_2489.
Alternative to steps 2-3: (S)-2-Acetolactate => (R)-2,3-Dihydroxy-3-methylbutanoate. (R)-2,3-Dihydroxy-3-methylbutanoate + NADP+ <=> (S)-2-Acetolactate + NADPH + H+ (R04439, EC 1.1.1.86). Catalysed by ketol-acid reductoisomerase: YN1551_1277, YN1551_2489.
Step 4: (R)-2,3-Dihydroxy-3-methylbutanoate <=> 3-Methyl-2-oxobutanoic acid. (R)-2,3-Dihydroxy-3-methylbutanoate <=> 3-Methyl-2-oxobutanoic acid + H2O (R04441, EC 4.2.1.9). Catalysed by dihydroxy-acid dehydratase: YN1551_0517.
Step 5: 3-Methyl-2-oxobutanoic acid <=> L-Valine. Reaction R01214. No gene is listed for this step.
Step 6: New starting compound: 2-Oxobutanoate <=> (S)-2-Aceto-2-hydroxybutanoate. Pyruvate + 2-Oxobutanoate <=> (S)-2-Aceto-2-hydroxybutanoate + CO2 (R08648, EC 2.2.1.6). Catalysed by acetolactate synthase I/II/III large subunit: YN1551_0639, YN1551_1279, YN1551_2648.
Step 7: (S)-2-Aceto-2-hydroxybutanoate <=> (R)-3-Hydroxy-3-methyl-2-oxopentanoate (R05069, EC 1.1.1.86). Catalysed by ketol-acid reductoisomerase: YN1551_1277, YN1551_2489.
Step 8: (R)-3-Hydroxy-3-methyl-2-oxopentanoate <=> (R)-2,3-Dihydroxy-3-methylpentanoate. (R)-2,3-Dihydroxy-3-methylpentanoate + NADP+ <=> (R)-3-Hydroxy-3-methyl-2-oxopentanoate + NADPH + H+ (R05068, EC 1.1.1.86). Catalysed by ketol-acid reductoisomerase: YN1551_1277, YN1551_2489.
Step 9: (R)-2,3-Dihydroxy-3-methylpentanoate <=> (S)-3-Methyl-2-oxopentanoic acid. (R)-2,3-Dihydroxy-3-methylpentanoate <=> (S)-3-Methyl-2-oxopentanoic acid + H2O (R05070, EC 4.2.1.9). Catalysed by dihydroxy-acid dehydratase: YN1551_0517.
Step 10: (S)-3-Methyl-2-oxopentanoic acid <=> L-Isoleucine. Reaction R02199. No gene is listed for this step.

Reaction sequence 12 (genes listed for only part of it)
Step 1: Acetyl-CoA <=> Acetoacetyl-CoA. Reaction R00238 (YN1551_0321, YN1551_1246, YN1551_1856, YN1551_1857, YN1551_2034, YN1551_2779, YN1551_2980, YN1551_3050, YN1551_2896), as in step 1 of reaction sequence 2.
Step 2: Acetoacetyl-CoA + Acetyl-CoA <=> (S)-3-Hydroxy-3-methylglutaryl-CoA. Reaction R01978 (YN1551_1245), as in step 2 of reaction sequence 2.
Step 3: (S)-3-Hydroxy-3-methylglutaryl-CoA <=> (R)-Mevalonate. Reaction R02082 (YN1551_1248), as in step 3 of reaction sequence 2.
Step 4: (R)-Mevalonate <=> (R)-5-Phosphomevalonate. Reaction R02245 (YN1551_1087), as in step 4 of reaction sequence 2.
Step 5: (R)-5-Phosphomevalonate <=> trans-Anhydromevalonate 5-phosphate. Reaction R12894. No gene is listed for this step.
Step 6: trans-Anhydromevalonate 5-phosphate <=> Isopentenyl phosphate. trans-Anhydromevalonate 5-phosphate <=> Isopentenyl phosphate + CO2 (R12895, EC 4.1.1.126). Catalysed by flavin prenyltransferase: YN1551_1142.
Step 7: From the product of step 3: (R)-Mevalonate <=> (R)-Mevalonate 3-phosphate. Reaction R10779. No gene is listed for this step.
Step 8: (R)-Mevalonate 3-phosphate <=> (R)-Mevalonate 3,5-bisphosphate. Reaction R10780. No gene is listed for this step.
Step 9: (R)-Mevalonate 3,5-bisphosphate <=> Isopentenyl phosphate. Reaction R10781. No gene is listed for this step.
Step 10: Isopentenyl phosphate <=> Isopentenyl diphosphate. ATP + Isopentenyl phosphate <=> ADP + Isopentenyl diphosphate (R10093, EC 2.7.4.26). Catalysed by isopentenyl phosphate kinase: YN1551_0737.
Step 11: Isopentenyl diphosphate <=> Dimethylallyl diphosphate. Reaction R01123 (YN1551_0736), as in step 7 of reaction sequence 2.

Reaction sequence 13 (genes listed for only part of it)
Step 1: L-Glutamyl-tRNA(Glu) <=> (S)-4-Amino-5-oxopentanoate. L-Glutamyl-tRNA(Glu) + NADPH + H+ <=> (S)-4-Amino-5-oxopentanoate + tRNA(Glu) + NADP+ (R04109, EC 1.2.1.70). Catalysed by glutamyl-tRNA reductase: YN1551_0841.
Step 2: (S)-4-Amino-5-oxopentanoate <=> 5-Aminolevulinate. 5-Aminolevulinate <=> (S)-4-Amino-5-oxopentanoate (R02272, EC 5.4.3.8). Catalysed by glutamate-1-semialdehyde 2,1-aminomutase: YN1551_0843.
Step 3: 5-Aminolevulinate <=> Porphobilinogen. 2 5-Aminolevulinate <=> Porphobilinogen + 2 H2O (R00036, EC 4.2.1.24). Catalysed by porphobilinogen synthase: YN1551_0842.
Step 4: Porphobilinogen <=> Hydroxymethylbilane. 4 Porphobilinogen + H2O <=> Hydroxymethylbilane + 4 Ammonia (R00084, EC 2.5.1.61). Catalysed by hydroxymethylbilane synthase: YN1551_0844.
Step 5: Hydroxymethylbilane <=> Uroporphyrinogen III. Hydroxymethylbilane <=> Uroporphyrinogen III + H2O (R03165, EC 4.2.1.75). Catalysed by uroporphyrinogen-III synthase: YN1551_0845.
Step 6: Uroporphyrinogen III <=> Precorrin 2. 2 S-Adenosyl-L-methionine + Uroporphyrinogen III <=> 2 S-Adenosyl-L-homocysteine + Precorrin 2 (R03194, EC 2.1.1.107). Catalysed by uroporphyrin-III C-methyltransferase: YN1551_0338, YN1551_2833.
Step 7: Precorrin 2 <=> Sirohydrochlorin. Precorrin 2 + NAD+ <=> Sirohydrochlorin + NADH + H+ (R03947, EC 1.3.1.76). Catalysed by precorrin-2 dehydrogenase: YN1551_0840.
Step 8: Sirohydrochlorin <=> Siroheme. Reaction R02864. No gene is listed for this step.

Reaction sequence 14 (genes listed for only part of it)
Step 1: Ammonia <=> L-Glutamine. ATP + L-Glutamate + Ammonia <=> ADP + Orthophosphate + L-Glutamine (R00253, EC 6.3.1.2). Catalysed by glutamine synthetase: YN1551_1072, YN1551_2839, YN1551_3117.
Step 2: L-Glutamine <=> Carbamoyl phosphate. 2 ATP + L-Glutamine + HCO3- + H2O <=> 2 ADP + Orthophosphate + L-Glutamate + Carbamoyl phosphate (R00575, EC 6.3.5.5). Catalysed by carbamoyl-phosphate synthase large subunit: YN1551_1339; carbamoyl-phosphate synthase small subunit: YN1551_1338.
Step 3: Carbamoyl phosphate <=> L-Citrulline. Carbamoyl phosphate + L-Ornithine <=> Orthophosphate + L-Citrulline (R01398, EC 2.1.3.3). Catalysed by ornithine carbamoyltransferase: YN1551_1518.
Step 4: L-Citrulline <=> N-(L-Arginino)succinate. ATP + L-Citrulline + L-Aspartate <=> AMP + Diphosphate + N-(L-Arginino)succinate (R01954, EC 6.3.4.5). Catalysed by argininosuccinate synthase: YN1551_1336.
Step 5: N-(L-Arginino)succinate <=> L-Arginine. N-(L-Arginino)succinate <=> Fumarate + L-Arginine (R01086, EC 4.3.2.1). Catalysed by argininosuccinate lyase: YN1551_1337.
Step 6: L-Arginine <=> CO2 + Ammonia. Reaction R13308. No gene is listed for this step.

Reaction sequence 15 (genes listed for only part of it)
Step 1: D-Glucose 1-phosphate <=> ADP-glucose. Reaction R00948. No gene is listed for this step.
Step 2: ADP-glucose <=> Amylose. ADP-glucose + Amylose <=> ADP + Amylose (R02421, EC 2.4.1.21). Catalysed by starch synthase: YN1551_1626.
Step 3: Amylose <=> Starch. Reaction R02110. No gene is listed for this step.
Step 4: Starch <=> Maltodextrin. Starch + n H2O <=> (n+1) Maltodextrin (R11261, EC 3.2.1.68). Catalysed by isoamylase: YN1551_2617.
Step 5: Maltodextrin <=> 1-alpha-D-[(1->4)-alpha-D-Glucosyl](n-1)-alpha-D-glucopyranoside (R01824, EC 5.4.99.15). Catalysed by (1->4)-alpha-D-glucan 1-alpha-D-glucosylmutase: YN1551_2618.
Step 6: 1-alpha-D-[(1->4)-alpha-D-Glucosyl](n-1)-alpha-D-glucopyranoside <=> alpha,alpha-Trehalose. 1-alpha-D-[(1->4)-alpha-D-Glucosyl](n-1)-alpha-D-glucopyranoside + H2O <=> alpha,alpha-Trehalose + Maltodextrin (R11256, EC 3.2.1.141). Catalysed by maltooligosyltrehalose trehalohydrolase: YN1551_2616.

Reaction sequence 16
Step 1: Chorismate <=> Prephenate (R01715, EC 5.4.99.5). Catalysed by chorismate mutase / prephenate dehydrogenase: YN1551_1009.
Step 2: Prephenate <=> Phenylpyruvate. Prephenate <=> Phenylpyruvate + H2O + CO2 (R01373, EC 4.2.1.51). Catalysed by prephenate dehydratase: YN1551_0951.
Step 3: Phenylpyruvate <=> L-Phenylalanine. L-Phenylalanine + 2-Oxoglutarate <=> Phenylpyruvate + L-Glutamate (R00694, EC 2.6.1.1, 2.6.1.9). Catalysed by aspartate aminotransferase: YN1551_1538; histidinol-phosphate aminotransferase: YN1551_1154, YN1551_1292.

Reaction sequence 17 (genes listed for only part of it)
Step 1: Siroheme <=> 12,18-Didecarboxysiroheme. Reaction R12000. No gene is listed for this step.
Step 2: 12,18-Didecarboxysiroheme <=> Fe-coproporphyrin III (R12001). Catalysed by Fe-coproporphyrin III synthase: YN1551_1848.
Step 3: Fe-coproporphyrin III <=> Heme. Fe-coproporphyrin III + 2 S-Adenosyl-L-methionine <=> Heme + 2 CO2 + 2 5'-Deoxyadenosine + 2 L-Methionine (R12002, EC 1.3.98.6). Catalysed by AdoMet-dependent heme synthase: YN1551_1849.

Reaction sequence 18 (genes listed for only part of it)
Step 1: Lycopene <=> gamma-Carotene. Reaction R05341. No gene is listed for this step.
Step 2: gamma-Carotene <=> beta-Carotene. Reaction R03824. No gene is listed for this step.
Step 3: beta-Carotene <=> beta-Cryptoxanthin. beta-Carotene + 2 Reduced ferredoxin + H+ + Oxygen <=> beta-Cryptoxanthin + 2 Oxidized ferredoxin + H2O (R07558, EC 1.14.15.24). Catalysed by beta-carotene 3-hydroxylase: YN1551_0909.
Step 4: beta-Cryptoxanthin <=> Zeaxanthin. beta-Cryptoxanthin + 2 Reduced ferredoxin + H+ + Oxygen <=> Zeaxanthin + 2 Oxidized ferredoxin + H2O (R07559, EC 1.14.15.24). Catalysed by beta-carotene 3-hydroxylase: YN1551_0909.

Further reactions
3-Oxo-OPC8-CoA <=> OPC6-CoA. OPC6-CoA + Acetyl-CoA <=> CoA + 3-Oxo-OPC8-CoA (R07891, EC 2.3.1.16). Catalysed by acetyl-CoA acyltransferase: YN1551_2896.
3-Oxo-OPC6-CoA <=> OPC4-CoA. OPC4-CoA + Acetyl-CoA <=> CoA + 3-Oxo-OPC6-CoA (R07895, EC 2.3.1.16). Catalysed by acetyl-CoA acyltransferase: YN1551_2896.
3-Oxo-OPC4-CoA <=> (+)-7-Isojasmonic acid CoA. (+)-7-Isojasmonic acid CoA + Acetyl-CoA <=> CoA + 3-Oxo-OPC4-CoA (R07899, EC 2.3.1.16). Catalysed by acetyl-CoA acyltransferase: YN1551_2896.
L-Glutamate <=> L-Glutamyl-tRNA(Glu). tRNA(Glu) + L-Glutamate + ATP <=> L-Glutamyl-tRNA(Glu) + Diphosphate + AMP (R05578, EC 6.1.1.17). Catalysed by glutamyl-tRNA synthetase: YN1551_0762.
2-Phosphoglycolate <=> Glycolate. 2-Phosphoglycolate + H2O <=> Glycolate + Orthophosphate (R01334, EC 3.1.3.18). Catalysed by phosphoglycolate phosphatase: YN1551_0763.
Glycolate + Oxygen <=> Glyoxylate + Hydrogen peroxide (R00475, EC 1.1.3.15). Catalysed by glycolate dehydrogenase FAD-linked subunit: YN1551_0571, YN1551_2671.
Glyoxylate + L-Glutamate <=> 2-Oxoglutarate + Glycine. Glycine + 2-Oxoglutarate <=> Glyoxylate + L-Glutamate (R00372, EC 2.6.1.-). Catalysed by 2-aminoadipate transaminase: YN1551_0773.
Glycine <=> L-Serine. 5,10-Methylenetetrahydrofolate + Glycine + H2O <=> Tetrahydrofolate + L-Serine (R00945, EC 2.1.2.1). Catalysed by glycine hydroxymethyltransferase: YN1551_1249.
Glycine <=> Ammonia. Glycine + Tetrahydrofolate + NAD+ <=> 5,10-Methylenetetrahydrofolate + Ammonia + CO2 + NADH + H+ (R01221, EC 1.4.1.27). Catalysed by glycine cleavage system P protein (glycine dehydrogenase) subunit 1: YN1551_1560; glycine cleavage system P protein (glycine dehydrogenase) subunit 2: YN1551_1559; dihydrolipoyl dehydrogenase: YN1551_1757, YN1551_2049, YN1551_3112; glycine cleavage system T protein (aminomethyltransferase): YN1551_1561; glycine cleavage system H protein: YN1551_1562, YN1551_1697, YN1551_1740.
D-Ribulose 5-phosphate <=> L-3,4-Dihydroxybutan-2-one 4-phosphate. D-Ribulose 5-phosphate <=> L-3,4-Dihydroxybutan-2-one 4-phosphate + Formate (R07281, EC 4.1.99.12). Catalysed by 3,4-dihydroxy 2-butanone 4-phosphate synthase: YN1551_1109.
5-Amino-6-(1-D-ribitylamino)uracil + L-3,4-Dihydroxybutan-2-one 4-phosphate <=> 6,7-Dimethyl-8-(D-ribityl)lumazine. 5-Amino-6-(1-D-ribitylamino)uracil + L-3,4-Dihydroxybutan-2-one 4-phosphate <=> 6,7-Dimethyl-8-(D-ribityl)lumazine + 2 H2O + Orthophosphate (R04457, EC 2.5.1.78). Catalysed by 6,7-dimethyl-8-ribityllumazine synthase: YN1551_1107.
6,7-Dimethyl-8-(D-ribityl)lumazine <=> Riboflavin. 2 6,7-Dimethyl-8-(D-ribityl)lumazine <=> Riboflavin + 5-Amino-6-(1-D-ribitylamino)uracil (R00066, EC 2.5.1.9). Catalysed by riboflavin synthase: YN1551_1108.
FMN <=> FAD. ATP + FMN <=> Diphosphate + FAD (R00161, EC 2.7.7.2). Catalysed by FAD synthetase: YN1551_1591.
Demethylmenaquinol <=> Menaquinol. Demethylmenaquinol + S-Adenosyl-L-methionine <=> Menaquinol + S-Adenosyl-L-homocysteine (R09736, EC 2.1.1.163). Catalysed by demethylmenaquinone methyltransferase / 2-methoxy-6-polyprenyl-1,4-benzoquinol methylase: YN1551_1938.
4-Hydroxybenzoate + all-trans-Polyprenyl diphosphate <=> 4-Hydroxy-3-polyprenylbenzoate. all-trans-Polyprenyl diphosphate + 4-Hydroxybenzoate <=> 4-Hydroxy-3-polyprenylbenzoate + Diphosphate (R05000, EC 2.5.1.39). Catalysed by 4-hydroxybenzoate polyprenyltransferase: YN1551_0794.
4-Hydroxy-3-polyprenylbenzoate <=> 2-Polyprenylphenol. 2-Polyprenylphenol + CO2 <=> 4-Hydroxy-3-polyprenylbenzoate (R04985, EC 4.1.1.98). Catalysed by 4-hydroxy-3-polyprenylbenzoate decarboxylase: YN1551_1524; flavin prenyltransferase: YN1551_1142.

This pathway is Biosynthesis of secondary metabolites - Saccharolobus islandicus Y.N.15.51.
KEGG pathway sin01110
Class: Pathway map
